Peptide metabolism in Erysipelotrichaceae bacterium 5_2_54FAA
Subsystem of AGORA 1.03 Erysipelotrichaceae bacterium 5_2_54FAA, a genome-scale metabolic model of Erysipelotrichaceae bacterium 5_2_54FAA. It holds 18 reactions and 5 genes.

- L-alanyl-L-aspartate + Water <-> L-alanine + L-aspartate(1-) in the cytosol. Hydrolysis of L-alanyl-L-aspartate, encoded by 552396.3.peg.1358 or 552396.3.peg.1998 or 552396.3.peg.2399 or 552396.3.peg.2399 or 552396.3.peg.2822 or 552396.3.peg.66.
- L-alanyl-L-glutamine + Water <-> L-alanine + L-glutamine in the cytosol. Hydrolysis of L-alanyl-L-glutamine, encoded by 552396.3.peg.1358 or 552396.3.peg.1998 or 552396.3.peg.2399 or 552396.3.peg.2399 or 552396.3.peg.2822 or 552396.3.peg.66.
- L-alanyl-L-glutamate + Water <-> L-alanine + L-glutamate(1-) in the cytosol. Hydrolysis of L-alanyl-L-glutamate, encoded by 552396.3.peg.1358 or 552396.3.peg.1998 or 552396.3.peg.2399 or 552396.3.peg.2399 or 552396.3.peg.2822 or 552396.3.peg.66.
- L-alanylglycine + Water <-> L-alanine + Glycine in the cytosol. Hydrolysis of L-alanylglycine, encoded by 552396.3.peg.1358 or 552396.3.peg.1998 or 552396.3.peg.2399 or 552396.3.peg.2399 or 552396.3.peg.2822 or 552396.3.peg.66.
- L-alanyl-L-histidine + Water <-> L-alanine + L-histidine in the cytosol. Hydrolysis of L-alanyl-L-histidine, encoded by 552396.3.peg.1358 or 552396.3.peg.1998 or 552396.3.peg.2399 or 552396.3.peg.2399 or 552396.3.peg.2822 or 552396.3.peg.66.
- L-alanyl-L-leucine + Water <-> L-alanine + L-leucine in the cytosol. Hydrolysis of L-alanyl-L-leucine, encoded by 552396.3.peg.1358 or 552396.3.peg.1998 or 552396.3.peg.2399 or 552396.3.peg.2399 or 552396.3.peg.2822 or 552396.3.peg.66.
- L-alanyl-L-threonine + Water <-> L-alanine + L-threonine in the cytosol. Hydrolysis of L-alanyl-L-threonine, encoded by 552396.3.peg.1358 or 552396.3.peg.1998 or 552396.3.peg.2399 or 552396.3.peg.2399 or 552396.3.peg.2822 or 552396.3.peg.66.
- Water + L-methionyl-L-alanine <-> L-alanine + L-methionine in the cytosol. Hydrolysis of L-methionyl-L-alanine, encoded by 552396.3.peg.1358 or 552396.3.peg.1998 or 552396.3.peg.2399 or 552396.3.peg.2399 or 552396.3.peg.2822 or 552396.3.peg.66.
- Glycyl-L-methionine + Water <-> Glycine + L-methionine in the cytosol. Hydrolysis of Glycyl-L-methionine, encoded by 552396.3.peg.1358 or 552396.3.peg.1998 or 552396.3.peg.2399 or 552396.3.peg.2399 or 552396.3.peg.2822 or 552396.3.peg.66.
- Glycyl-L-asparagine + Water <-> L-asparagine + Glycine in the cytosol. Hydrolysis of Glycyl-L-asparagine, encoded by 552396.3.peg.1358 or 552396.3.peg.1998 or 552396.3.peg.2399 or 552396.3.peg.2399 or 552396.3.peg.2822 or 552396.3.peg.66.
- Glycyl-L-aspartate + Water <-> L-aspartate(1-) + Glycine in the cytosol. Hydrolysis of Glycyl-L-aspartate, encoded by 552396.3.peg.1358 or 552396.3.peg.1998 or 552396.3.peg.2399 or 552396.3.peg.2399 or 552396.3.peg.2822 or 552396.3.peg.66.
- Glycyl-L-glutamine + Water <-> L-glutamine + Glycine in the cytosol. Hydrolysis of Glycyl-L-glutamine, encoded by 552396.3.peg.1358 or 552396.3.peg.1998 or 552396.3.peg.2399 or 552396.3.peg.2399 or 552396.3.peg.2822 or 552396.3.peg.66.
- Glycyl-L-glutamate + Water <-> L-glutamate(1-) + Glycine in the cytosol. Hydrolysis of Glycyl-L-glutamate, encoded by 552396.3.peg.1358 or 552396.3.peg.1998 or 552396.3.peg.2399 or 552396.3.peg.2399 or 552396.3.peg.2822 or 552396.3.peg.66.
- Glycylleucine + Water <-> Glycine + L-leucine in the cytosol. Hydrolysis of Glycylleucine (EC 3.4.11.2), encoded by 552396.3.peg.1358 or 552396.3.peg.1998 or 552396.3.peg.2399 or 552396.3.peg.2399 or 552396.3.peg.2822 or 552396.3.peg.66.
- Glycylphenylalanine + Water <-> Glycine + L-phenylalanine in the cytosol. Hydrolysis of Glycylphenylalanine (EC 3.4.11.2, 3.4.13), encoded by 552396.3.peg.1358 or 552396.3.peg.1998 or 552396.3.peg.2399 or 552396.3.peg.2399 or 552396.3.peg.2822 or 552396.3.peg.66.
- Glycylproline + Water <-> Glycine + L-proline in the cytosol. Hydrolysis of Prolylglycine (EC 3.4.13.18), encoded by 552396.3.peg.1358 or 552396.3.peg.1998 or 552396.3.peg.2399 or 552396.3.peg.2399 or 552396.3.peg.2822 or 552396.3.peg.66.
- Glycyl-L-tyrosine + Water <-> Glycine + L-tyrosine in the cytosol. Hydrolysis of Glycyl-L-tyrosine, encoded by 552396.3.peg.1358 or 552396.3.peg.1998 or 552396.3.peg.2399 or 552396.3.peg.2399 or 552396.3.peg.2822 or 552396.3.peg.66.
- Gly-Cys + Water -> L-cysteine + Glycine in the cytosol. Gly-Cys aminopeptidase, encoded by 552396.3.peg.1358 or 552396.3.peg.1998 or 552396.3.peg.2399 or 552396.3.peg.2399 or 552396.3.peg.2822 or 552396.3.peg.66.